A KEGG organism pathway
Organism: Enterobacter sp. SGAir0187 (Prokaryotes > Bacteria > Enterobacteria > Enterobacter)
Genes are placed on KEGG's reference pathway by orthology. The organism may not use every step.

[Reaction sequence 1 (genes listed for only part of it)]
1. L-Methionine => S-Adenosyl-L-methionine. Orthophosphate + Diphosphate + S-Adenosyl-L-methionine <=> ATP + L-Methionine + H2O (R00177, EC 2.5.1.6). Catalysed by S-adenosylmethionine synthetase: metK (CWR52_16515).
2. S-Adenosyl-L-methionine => S-Adenosylmethioninamine. S-Adenosyl-L-methionine + H+ <=> S-Adenosylmethioninamine + CO2 (R00178, EC 4.1.1.50). Catalysed by S-adenosylmethionine decarboxylase: CWR52_08395.
3. S-Adenosylmethioninamine => 5'-Methylthioadenosine. S-Adenosylmethioninamine + Putrescine <=> 5'-Methylthioadenosine + Spermidine (R01920, EC 2.5.1.16). Catalysed by spermidine synthase: CWR52_08390.
4. 5'-Methylthioadenosine => 5-Methylthio-D-ribose. 5'-Methylthioadenosine + H2O <=> Adenine + 5-Methylthio-D-ribose (R01401, EC 3.2.2.9). Catalysed by adenosylhomocysteine nucleosidase: mtnN (CWR52_08170).
5. 5-Methylthio-D-ribose => S-Methyl-5-thio-D-ribose 1-phosphate. ATP + 5-Methylthio-D-ribose <=> ADP + S-Methyl-5-thio-D-ribose 1-phosphate (R04143, EC 2.7.1.100). Catalysed by 5-methylthioribose kinase: CWR52_06345.
  Alternative to steps 4-5: 5'-Methylthioadenosine => S-Methyl-5-thio-D-ribose 1-phosphate. 5'-Methylthioadenosine + Orthophosphate <=> Adenine + S-Methyl-5-thio-D-ribose 1-phosphate (R01402, EC 2.4.2.28). Catalysed by purine-nucleoside/S-methyl-5'-thioadenosine phosphorylase / adenosine deaminase: pgeF (CWR52_18095).
6. S-Methyl-5-thio-D-ribose 1-phosphate <=> S-Methyl-5-thio-D-ribulose 1-phosphate (R04420, EC 5.3.1.23). Catalysed by methylthioribose-1-phosphate isomerase: mtnA (CWR52_06340).
7. S-Methyl-5-thio-D-ribulose 1-phosphate => 2,3-Diketo-5-methylthiopentyl-1-phosphate. S-Methyl-5-thio-D-ribulose 1-phosphate <=> 2,3-Diketo-5-methylthiopentyl-1-phosphate + H2O (R07392, EC 4.2.1.109). Catalysed by methylthioribulose-1-phosphate dehydratase: CWR52_06320.
8. 2,3-Diketo-5-methylthiopentyl-1-phosphate => 2-Hydroxy-3-keto-5-methylthiopentenyl-1-phosphate. Reaction R07393. No gene is listed for this step.
9. 2-Hydroxy-3-keto-5-methylthiopentenyl-1-phosphate => 1,2-Dihydroxy-5-(methylthio)pent-1-en-3-one. Reaction R07394. No gene is listed for this step.
  Alternative to steps 8-9: 2,3-Diketo-5-methylthiopentyl-1-phosphate => 1,2-Dihydroxy-5-(methylthio)pent-1-en-3-one. 2,3-Diketo-5-methylthiopentyl-1-phosphate + H2O <=> 1,2-Dihydroxy-5-(methylthio)pent-1-en-3-one + Orthophosphate (R07395, EC 3.1.3.77). Catalysed by enolase-phosphatase E1: mtnC (CWR52_06325).
10. 1,2-Dihydroxy-5-(methylthio)pent-1-en-3-one => 4-Methylthio-2-oxobutanoic acid. 1,2-Dihydroxy-5-(methylthio)pent-1-en-3-one + Oxygen <=> 4-Methylthio-2-oxobutanoic acid + Formate (R07364, EC 1.13.11.54). Catalysed by 1,2-dihydroxy-3-keto-5-methylthiopentene dioxygenase: CWR52_06330.
11. 4-Methylthio-2-oxobutanoic acid => L-Methionine. 4-Methylthio-2-oxobutanoic acid + L-Glutamate <=> L-Methionine + 2-Oxoglutarate (R07396, EC 2.6.1.57). Catalysed by aromatic-amino-acid transaminase: CWR52_10935.

[Reaction sequence 2 (genes listed for only part of it)]
1. L-Aspartate => 4-Phospho-L-aspartate. ATP + L-Aspartate <=> ADP + 4-Phospho-L-aspartate (R00480, EC 2.7.2.4). Catalysed by aspartate kinase: lysC (CWR52_11290); bifunctional aspartokinase / homoserine dehydrogenase 1: CWR52_08915; bifunctional aspartokinase / homoserine dehydrogenase 2: CWR52_13155.
2. 4-Phospho-L-aspartate => L-Aspartate 4-semialdehyde. L-Aspartate 4-semialdehyde + Orthophosphate + NADP+ <=> 4-Phospho-L-aspartate + NADPH + H+ (R02291, EC 1.2.1.11). Catalysed by aspartate-semialdehyde dehydrogenase: asd (CWR52_14040).
3. L-Aspartate 4-semialdehyde <=> L-Homoserine. L-Homoserine + NAD+ <=> L-Aspartate 4-semialdehyde + NADH + H+ (R01773, EC 1.1.1.3). Catalysed by bifunctional aspartokinase / homoserine dehydrogenase 1: CWR52_08915; bifunctional aspartokinase / homoserine dehydrogenase 2: CWR52_13155. Alternatively: L-Homoserine + NADP+ <=> L-Aspartate 4-semialdehyde + NADPH + H+ (R01775, EC 1.1.1.3). Catalysed by bifunctional aspartokinase / homoserine dehydrogenase 1: CWR52_08915; bifunctional aspartokinase / homoserine dehydrogenase 2: CWR52_13155.
4. L-Homoserine <=> O-Succinyl-L-homoserine. Succinyl-CoA + L-Homoserine <=> CoA + O-Succinyl-L-homoserine (R01777, EC 2.3.1.46). Catalysed by homoserine O-succinyltransferase/O-acetyltransferase: CWR52_11350.
5. O-Succinyl-L-homoserine => L-Cystathionine. O-Succinyl-L-homoserine + L-Cysteine <=> L-Cystathionine + Succinate (R03260, EC 2.5.1.48). Catalysed by cystathionine gamma-synthase: CWR52_13150.
6. From the product of step 3: L-Homoserine => O-Phospho-L-homoserine. ATP + L-Homoserine <=> ADP + O-Phospho-L-homoserine (R01771, EC 2.7.1.39). Catalysed by homoserine kinase: CWR52_08910.
7. O-Phospho-L-homoserine => L-Cystathionine. Reaction R13363. No gene is listed for this step.
8. L-Cystathionine => L-Homocysteine. L-Cystathionine + H2O <=> L-Homocysteine + Ammonia + Pyruvate (R01286, EC 4.4.1.13). Catalysed by cysteine-S-conjugate beta-lyase: CWR52_16210; cysteine-S-conjugate beta-lyase: CWR52_02380.
9. L-Homocysteine => L-Methionine. 5-Methyltetrahydrofolate + L-Homocysteine <=> Tetrahydrofolate + L-Methionine (R00946, EC 2.1.1.13). Catalysed by 5-methyltetrahydrofolate--homocysteine methyltransferase: CWR52_11325. Alternatively: 5-Methyltetrahydropteroyltri-L-glutamate + L-Homocysteine <=> Tetrahydropteroyltri-L-glutamate + L-Methionine (R04405, EC 2.1.1.14). Catalysed by 5-methyltetrahydropteroyltriglutamate--homocysteine methyltransferase: CWR52_01575, CWR52_13610.

[Reaction sequence 3]
1. L-Serine <=> O-Acetyl-L-serine. L-Serine + Acetyl-CoA <=> O-Acetyl-L-serine + CoA (R00586, EC 2.3.1.30). Catalysed by serine O-acetyltransferase: CWR52_11905.
2. O-Acetyl-L-serine + Hydrogen sulfide => L-Cysteine. O-Acetyl-L-serine + Hydrogen sulfide <=> L-Cysteine + Acetate (R00897, EC 2.5.1.47). Catalysed by cysteine synthase: cysK (CWR52_18960).

[Reaction sequence 4]
1. L-Serine + L-Homocysteine => L-Cystathionine. L-Serine + L-Homocysteine <=> L-Cystathionine + H2O (R01290, EC 4.2.1.22). Catalysed by cystathionine beta-synthase: CWR52_02680.
2. L-Cystathionine <=> L-Cysteine. L-Cystathionine + H2O <=> L-Cysteine + Ammonia + 2-Oxobutanoate (R01001, EC 4.4.1.1). Catalysed by cystathionine gamma-lyase: CWR52_02685.

[Reaction sequence 5 (genes listed for only part of it)]
1. L-Methionine => S-Adenosyl-L-methionine. Reaction R00177 (metK), as in step 1 of reaction sequence 1.
2. S-Adenosyl-L-methionine => S-Adenosyl-L-homocysteine. Reaction R10404. No gene is listed for this step.
3. S-Adenosyl-L-homocysteine => S-Ribosyl-L-homocysteine. S-Adenosyl-L-homocysteine + H2O <=> S-Ribosyl-L-homocysteine + Adenine (R00194, EC 3.2.2.9). Catalysed by adenosylhomocysteine nucleosidase: mtnN.
4. S-Ribosyl-L-homocysteine => L-Homocysteine. S-Ribosyl-L-homocysteine <=> (S)-4,5-Dihydroxypentane-2,3-dione + L-Homocysteine (R01291, EC 4.4.1.21). Catalysed by S-ribosylhomocysteine lyase: CWR52_17610.
5. L-Homocysteine => L-Cystathionine. Reaction R10305. No gene is listed for this step.
6. L-Cystathionine <=> L-Cysteine. Reaction R01001 (CWR52_02685), as in step 2 of reaction sequence 4.

[Further reactions]
  S-Adenosyl-L-methionine => S-Adenosyl-L-homocysteine. S-Adenosyl-L-methionine + DNA cytosine <=> S-Adenosyl-L-homocysteine + 5-Methylcytosine in DNA (R04858, EC 2.1.1.37). Catalysed by DNA (cytosine-5)-methyltransferase 1: CWR52_20880.
  S-Adenosyl-L-methionine => N-Acyl-L-homoserine lactone + 5'-Methylthioadenosine. Acyl-[acyl-carrier protein] + S-Adenosyl-L-methionine <=> Acyl-carrier protein + 5'-Methylthioadenosine + N-Acyl-L-homoserine lactone (R08940, EC 2.3.1.184). Catalysed by acyl homoserine lactone synthase: CWR52_01005.
  1,2-Dihydroxy-5-(methylthio)pent-1-en-3-one => 3-(Methylthio)propanoate. 1,2-Dihydroxy-5-(methylthio)pent-1-en-3-one + Oxygen <=> 3-(Methylthio)propanoate + Formate + CO (R07363, EC 1.13.11.53). Catalysed by 1,2-dihydroxy-3-keto-5-methylthiopentene dioxygenase: CWR52_06330.
  L-Homocysteine => L-Methionine. S-Methyl-L-methionine + L-Homocysteine <=> 2 L-Methionine (R11063, EC 2.1.1.10). Catalysed by homocysteine S-methyltransferase: CWR52_07625.
  L-Homoserine => O-Acetyl-L-homoserine. Acetyl-CoA + L-Homoserine <=> CoA + O-Acetyl-L-homoserine (R01776, EC 2.3.1.31). Catalysed by homoserine O-succinyltransferase/O-acetyltransferase: CWR52_11350.
  O-Acetyl-L-homoserine => L-Homocysteine. O-Acetyl-L-homoserine + Thiosulfate + Thioredoxin + H+ <=> L-Homocysteine + Sulfite + Thioredoxin disulfide + Acetate (R02026). Catalysed by cystathionine gamma-synthase: CWR52_13150.
  O-Acetyl-L-homoserine => L-Cystathionine. O-Acetyl-L-homoserine + L-Cysteine <=> L-Cystathionine + Acetate (R03217, EC 2.5.1.48). Catalysed by cystathionine gamma-synthase: CWR52_13150.
  O-Succinyl-L-homoserine => 2-Oxobutanoate. O-Succinyl-L-homoserine + H2O <=> 2-Oxobutanoate + Succinate + Ammonia (R00999, EC 2.5.1.48). Catalysed by cystathionine gamma-synthase: CWR52_13150.
  2-Oxobutanoate <=> (S)-2-Aminobutanoate. (S)-2-Aminobutanoate + 2-Oxoglutarate <=> 2-Oxobutanoate + L-Glutamate (R10991, EC 2.6.1.42). Catalysed by branched-chain amino acid aminotransferase: ilvE (CWR52_13350).
  (S)-2-Aminobutanoate => gamma-L-Glutamyl-L-2-aminobutyrate. ATP + L-Glutamate + (S)-2-Aminobutanoate <=> ADP + Orthophosphate + gamma-L-Glutamyl-L-2-aminobutyrate (R10993, EC 6.3.2.2). Catalysed by glutamate---cysteine ligase: gshA (CWR52_17605).
  O-Succinyl-L-homoserine => L-Homocysteine. O-Succinyl-L-homoserine + Hydrogen sulfide <=> L-Homocysteine + Succinate (R01288, EC 2.5.1.48). Catalysed by cystathionine gamma-synthase: CWR52_13150.
  L-Cysteine <=> Pyruvate. L-Cysteine + H2O <=> Hydrogen sulfide + Pyruvate + Ammonia (R00782, EC 4.4.1.1, 4.4.1.13, 4.4.1.28). Catalysed by cystathionine gamma-lyase: CWR52_02685; cysteine-S-conjugate beta-lyase: CWR52_16210; cysteine-S-conjugate beta-lyase: CWR52_02380; L-cysteine desulfidase: CWR52_07185.
  3-Sulfino-L-alanine => 3-Sulfinylpyruvate. 3-Sulfino-L-alanine + 2-Oxoglutarate <=> 3-Sulfinylpyruvate + L-Glutamate (R02619, EC 2.6.1.1). Catalysed by aspartate aminotransferase: CWR52_04640.
  Mercaptopyruvate => Pyruvate. Mercaptopyruvate + Thioredoxin <=> Hydrogen sulfide + Pyruvate + Thioredoxin disulfide (R03105, EC 2.8.1.2). Catalysed by thiosulfate/3-mercaptopyruvate sulfurtransferase: CWR52_18410.
  L-Cysteine <=> Mercaptopyruvate. L-Cysteine + 2-Oxoglutarate <=> Mercaptopyruvate + Glutamate (R00896, EC 2.6.1.1). Catalysed by aspartate aminotransferase: CWR52_04640.
  L-Cysteate <=> 3-Sulfopyruvate. L-Cysteate + 2-Oxoglutarate <=> 3-Sulfopyruvate + L-Glutamate (R02433, EC 2.6.1.1). Catalysed by aspartate aminotransferase: CWR52_04640.
  L-Cysteine <=> D-Cysteine (R00903, EC 5.1.1.10). Catalysed by amino-acid racemase: CWR52_16880.
  D-Cysteine => Pyruvate. D-Cysteine + H2O <=> Hydrogen sulfide + Ammonia + Pyruvate (R01874, EC 4.4.1.15). Catalysed by D-cysteine desulfhydrase: CWR52_21075.
  L-Cystine => Thiocysteine. L-Cystine + H2O <=> Pyruvate + Ammonia + Thiocysteine (R02408, EC 4.4.1.1, 4.4.1.13). Catalysed by cystathionine gamma-lyase: CWR52_02685; cysteine-S-conjugate beta-lyase: CWR52_16210; cysteine-S-conjugate beta-lyase: CWR52_02380.
  L-Serine => Dehydroalanine. L-Serine <=> Dehydroalanine + H2O (R00590, EC 4.3.1.17). Catalysed by L-serine dehydratase: CWR52_17070, CWR52_21740.
  O-Phospho-L-serine <=> 3-Phosphonooxypyruvate. O-Phospho-L-serine + 2-Oxoglutarate <=> 3-Phosphonooxypyruvate + L-Glutamate (R04173, EC 2.6.1.52). Catalysed by phosphoserine aminotransferase: serC (CWR52_04740).
  3-Phosphonooxypyruvate <=> 3-Phospho-D-glycerate. 3-Phospho-D-glycerate + NAD+ <=> 3-Phosphonooxypyruvate + NADH + H+ (R01513, EC 1.1.1.95). Catalysed by D-3-phosphoglycerate dehydrogenase / 2-oxoglutarate reductase: CWR52_16625.
  O-Phospho-L-serine => L-Cysteine. O-Phospho-L-serine + Hydrogen sulfide <=> L-Cysteine + Orthophosphate (R07274, EC 2.5.1.47). Catalysed by cysteine synthase: cysK.
  O-Acetyl-L-serine => S-Sulfo-L-cysteine. O-Acetyl-L-serine + Thiosulfate <=> S-Sulfo-L-cysteine + Acetate (R03132, EC 2.5.1.144). Catalysed by S-sulfo-L-cysteine synthase (O-acetyl-L-serine-dependent): cysM (CWR52_18925).
  L-Methionine S-oxide => L-Methionine. L-Methionine + Thioredoxin disulfide + H2O <=> L-Methionine S-oxide + Thioredoxin (R02025, EC 1.8.4.14). Catalysed by L-methionine (R)-S-oxide reductase: CWR52_21620.
  (2R)-3-Sulfolactate <=> 3-Sulfopyruvate. (2R)-3-Sulfolactate + NAD+ <=> 3-Sulfopyruvate + NADH + H+ (R07136, EC 1.1.1.37). Catalysed by malate dehydrogenase: CWR52_14935.

Name of this pathway: Cysteine and methionine metabolism - Enterobacter sp. SGAir0187
KEGG pathway lni00270
Class: Metabolism > Amino acid metabolism

[Modules complete in this genome]
  Cysteine biosynthesis, serine => cysteine (M00021)
  Methionine salvage pathway (M00034)
  Cysteine biosynthesis, homocysteine + serine => cysteine (M00338)
  Methionine biosynthesis, aspartate => homoserine => methionine (M00017)
